Fructose and mannose metabolism in an organism or community that the file does not name
Subsystem of iHQW-TK_v2 (1) (AlCenme1/SM-GSMM-H.walsbyi), a genome-scale metabolic model of an organism or community that the file does not name. It holds 5 reactions and 5 genes.
The model file names no subsystems; reactions are grouped by the subsystem or pathway that their identifiers have in BiGG, VMH, KEGG or MetaCyc, so a group may be only a fragment of its pathway.

- ATP + D-Galactose → ADP + D-Galactose 6-phosphate + H+ in the cytosol. A6PAG, no gene assigned.
- ATP + Beta-D-fructose → ADP + D-Fructose 6-phosphate + H+ in the cytosol. ABFPT2, no gene assigned.
- D-Fructose 1-phosphate ⇌ Dihydroxyacetone phosphate + D-Glyceraldehyde in the cytosol. D Fructose 1 phosphate D glyceraldehyde 3 phosphate lyase (EC 4.1.2.13), encoded by fba1 or fba2.
- GTP + H+ + D-Mannose 1-phosphate → GDP-D-mannose + Diphosphate in the cytosol. Mannose 1 phosphate guanylyltransferase (EC 2.7.7.13, 2.1.1.1), encoded by graD1 or manC.
- NAD+ + D-Sorbitol → D-Fructose + H+ + NADH in the cytosol. D sorbitol dehydrogenase  D fructose producing (EC 1.1.1.14, 1.1.1.1), encoded by tdh.